Sulfur metabolism in an organism or community that the file does not name
Subsystem of SRR9274786.asm1 (Gibbons-Lab/2021_microbiome_course_data), a genome-scale metabolic model of an organism or community that the file does not name. It holds 3 reactions and 3 genes.
The model file names no subsystems; reactions are grouped by the subsystem or pathway that their identifiers have in BiGG, VMH, KEGG or MetaCyc, so a group may be only a fragment of its pathway.

1. Adenosine 5'-phosphosulfate reductase;, EC 1.8.4.10
   Adenosine 5'-phosphosulfate + Reduced thioredoxin => AMP + 2 H+ + Sulfite + Oxidized thioredoxin  (cytosol)
   Genes: k141_208_14 or k141_65_35
   KEGG R07176; MetaNetX MNXR95901

2. Metanesulfonate reductase  NADPH2, EC 1.8.2.2
   Methanethiol + 3 H2O + 3 NADP+ <=> 4 H+ + Methanesulfonate + 3 NADPH  (cytosol)
   MetaNetX MNXR101743

3. Sulfite reductase (menaquinol) periplasmic
   2 H+ [periplasm] + 3 Menaquinol 8 [cytosol] + Sulfite [periplasm] => 3 H2O [periplasm] + Hydrogen sulfide [periplasm] + 3 Menaquinone 8 [cytosol]
   Genes: k141_412_5
   MetaNetX MNXR104651